blankName (saracardoso/Metabolic_Models): Androgen metabolism
Organism: Homo sapiens
29 reactions and 23 genes.

- H+ + NADPH + O2 + pregnenolone -> 17alpha-hydroxypregnenolone + H2O + NADP+ in the endoplasmic reticulum. MAR01945 (EC 1.14.99.9), encoded by CYP17A1. Closed in the default model.
- 17alpha-hydroxypregnenolone + NADPH + O2 -> acetate + dehydroepiandrosterone + H2O + NADP+ in the endoplasmic reticulum. MAR01960 (EC 1.14.99.-), encoded by CYP17A1 or BCO2. PMID 7578007, 10049998, 7578007, 10049998. Closed in the default model.
- dehydroepiandrosterone + NAD+ -> 5-androstene-3,17-dione + H+ + NADH in the endoplasmic reticulum. MAR01968 (EC 1.1.1.145), encoded by HSD3B1 or HSD3B2. KEGG R09957. Closed in the default model.
- 5-androstene-3,17-dione + H+ + NAD+ -> 4-androstene-3,17-dione + NADH in the endoplasmic reticulum. MAR01971 (EC 5.3.3.1), encoded by HSD3B1 or HSD3B2. PMID 2243100, 9536209. Closed in the default model.
- 4-androstene-3,17-dione + H+ + NADPH -> NADP+ + testosterone in the endoplasmic reticulum. MAR01974 (EC 1.1.1.62, 1.1.1.64), encoded by HSD17B6 or HSD17B2 or HSD17B1 or HSD17B3 or HSD17B7 or HSD17B12 or AKR1C3 or HSD17B11 or HSD17B8. PMID 10049998. KEGG R01838.
- H+ + NADPH + testosterone -> 5-alpha-dihydrotestosterone + NADP+ in the endoplasmic reticulum. MAR01977 (EC 1.3.1.22), encoded by SRD5A3 or SRD5A1 or SRD5A2. PMID 2339109, 1944596, 9208814, 17986282, 9536209. KEGG R02497; MetaNetX MNXR107543. Closed in the default model.
- 4-androstene-3,17-dione + H+ + NADPH <-> 5alpha-androstane-3,17-dione + NADP+ in the endoplasmic reticulum. MAR02015 (EC 1.3.1.22), encoded by SRD5A3 or SRD5A1 or SRD5A2. KEGG R10242; MetaNetX MNXR107195.
- 5alpha-androstane-3,17-dione + H+ + NADH -> androsterone + NAD+ in the endoplasmic reticulum. MAR02017 (EC 1.1.1.209, 1.1.1.213, 1.1.1.50), encoded by AKR1C2 or AKR1C1 or AKR1C3 or AKR1C4. KEGG R02476; MetaNetX MNXR107533. Closed in the default model.
- 5alpha-androstane-3,17-dione + H+ + NADPH -> androsterone + NADP+ in the endoplasmic reticulum. MAR02019 (EC 1.1.1.209, 1.1.1.213, 1.1.1.50), encoded by AKR1C2 or AKR1C1 or AKR1C3 or AKR1C4. KEGG R02477; MetaNetX MNXR107534. Closed in the default model.
- androsterone sulfate + H2O <-> androsterone + H+ + sulfate in the cytosol. MAR02020 (EC 3.1.6.2), encoded by STS. PMID 2969800.
- 5-alpha-dihydrotestosterone + H+ + sulfate <-> 5alpha-dihydrotestosterone-sulfate + H2O in the cytosol. MAR02025 (EC 3.1.6.2), encoded by STS. PMID 11886493.
- H+ + NADPH + O2 + pregnenolone -> 17alpha-hydroxypregnenolone + H2O + NADP+ in the cytosol. MAR01944 (EC 1.14.99.9), encoded by CYP17A1. PMID 10406467. MetaNetX MNXR124741.
- 17alpha-hydroxypregnenolone + 2 H+ + 2 NADPH + O2 -> acetaldehyde + dehydroepiandrosterone + 2 H2O + 2 NADP+ in the cytosol. MAR01958 (EC 4.1.2.30), encoded by CYP17A1. PMID 10406467, 9536209. KEGG R08516; MetaNetX MNXR124742.
- dehydroepiandrosterone + NAD+ -> 5-androstene-3,17-dione + H+ + NADH in the cytosol. MAR01967 (EC 1.1.1.145), encoded by HSD3B1 or HSD3B2. KEGG R09957. Closed in the default model.
- 5-androstene-3,17-dione + H+ + NAD+ -> 4-androstene-3,17-dione + NADH in the cytosol. MAR01970 (EC 5.3.3.1), encoded by HSD3B1 or HSD3B2. PMID 2243100, 9536209. Closed in the default model.
- 4-androstene-3,17-dione + H+ + NADPH -> NADP+ + testosterone in the cytosol. MAR01973 (EC 1.1.1.62, 1.1.1.64), encoded by HSD17B6 or HSD17B2 or HSD17B1 or HSD17B3 or HSD17B7 or HSD17B12 or AKR1C3 or HSD17B11 or HSD17B8. PMID 2197970, 8547185, 8075637, 9536209, 10049998. KEGG R01838; MetaNetX MNXR100717, MNXR107199. Closed in the default model.
- H+ + NADPH + testosterone -> 5-alpha-dihydrotestosterone + NADP+ in the cytosol. MAR01976 (EC 1.3.1.22), encoded by SRD5A3 or SRD5A1 or SRD5A2. PMID 2339109, 1944596, 9208814, 17986282, 9536209. KEGG R02497; MetaNetX MNXR107543. Closed in the default model.
- 5-alpha-dihydrotestosterone + H+ + NADPH <-> 5alpha-androstane-3alpha,17beta-diol + NADP+ in the cytosol. MAR01978 (EC 1.1.1.50), encoded by AKR1C4. PMID 11134149, 10487690. KEGG R04344; MetaNetX MNXR103791.
- 4-androstene-3,17-dione + H+ + NADPH <-> 5alpha-androstane-3,17-dione + NADP+ in the cytosol. MAR02014 (EC 1.3.1.3, 1.3.99.6), encoded by AKR1D1. KEGG R10242; MetaNetX MNXR107196.
- 5alpha-androstane-3,17-dione + H+ + NADH -> androsterone + NAD+ in the cytosol. MAR02016 (EC 1.1.1.209, 1.1.1.213, 1.1.1.50), encoded by AKR1C2 or AKR1C1 or AKR1C3 or AKR1C4. KEGG R02476; MetaNetX MNXR107533. Closed in the default model.
- 5alpha-androstane-3,17-dione + H+ + NADPH -> androsterone + NADP+ in the cytosol. MAR02018 (EC 1.1.1.209, 1.1.1.213, 1.1.1.50), encoded by AKR1C2 or AKR1C1 or AKR1C3 or AKR1C4. KEGG R02477; MetaNetX MNXR107534. Closed in the default model.
- dehydroepiandrosterone + PAPS -> dehydroepiandrosterone sulfate + H+ + PAP in the cytosol. MAR01969 (EC 2.8.2.4), encoded by SULT1E1. PMID 7589785, 10049998. KEGG R03405.
- 17alpha-hydroxypregnenolone + NADPH + O2 -> acetate + dehydroepiandrosterone + H2O + NADP+ in the cytosol. MAR01959 (EC 1.14.99.-), encoded by CYP17A1 or BCO2. PMID 7578007, 10049998, 7578007, 10049998. MetaNetX MNXR102255. Closed in the default model.
- 17alpha-hydroxypregnenolone + PAPS -> 17alpha-hydroxypregnenolone sulfate + H+ + PAP in the cytosol. MAR01962 (EC 2.8.2.2), encoded by SULT2B1. PMID 1606923, 10049998.
- 17alpha-hydroxypregnenolone sulfate + H2O -> 17alpha-hydroxypregnenolone + H+ + sulfate in the cytosol. MAR01963 (EC 3.1.6.2), encoded by STS. PMID 1606923, 10049998. Closed in the default model.
- 17alpha-hydroxypregnenolone + NAD+ -> H+ + NADH + pregn-5-ene-3,20-dione-17-ol in the cytosol. MAR01982 (EC 1.1.1.145), encoded by HSD3B1 or HSD3B2. PMID 2243100, 2770297, 1944309, 12832414. KEGG R03327; MetaNetX MNXR123730. Closed in the default model.
- pregn-5-ene-3,20-dione-17-ol -> 17alpha-hydroxyprogesterone in the cytosol. MAR01983 (EC 5.3.3.1), encoded by HSD3B1 or HSD3B2. PMID 2243100. MetaNetX MNXR124765. Closed in the default model.
- PAPS + pregnenolone -> H+ + PAP + pregnenolone sulfate in the cytosol. MAR01952 (EC 2.8.2.2), encoded by SULT2B1. KEGG R08978.
- H2O + pregnenolone sulfate -> H+ + pregnenolone + sulfate in the cytosol. MAR01953 (EC 3.1.6.2), encoded by STS. PMID 10049998, 1606923. KEGG R08942; MetaNetX MNXR104608. Closed in the default model.

Genes: CYP17A1, SULT2B1, STS, BCO2, HSD3B1, HSD3B2, SULT1E1, HSD17B6, HSD17B2, HSD17B1, HSD17B3, HSD17B7, HSD17B12, AKR1C3, HSD17B11, HSD17B8, SRD5A3, SRD5A1, SRD5A2, AKR1C4, AKR1D1, AKR1C2, AKR1C1